One subsystem of 1307442.5 (emmamglass/PATHGENN), a genome-scale metabolic model of Fusobacterium hwasookii ChDC F174: 9 reactions and 9 genes.
The model file names no subsystems; reactions are grouped by the subsystem or pathway that their identifiers have in BiGG, VMH, KEGG or MetaCyc, so a group may be only a fragment of its pathway.
Identifiers like fpei:C4N17_02790 are KEGG genes, often of other species, which seem to stand in for this genome's matching genes.

1. 5-amino-6-(5-phosphoribitylamino)uracil phosphatase, EC 3.1.3.-, 3.1.3.104
   5-Amino-6--5-phosphoribitylaminouracil + H2O -> 4--1-D-Ribitylamino-5-aminouracil + Phosphate  (cytosol)
   Genes: fpei:C4N17_02790 or macr:BHM04_06475

2. 5-amino-6-(D-ribitylamino)uracil butanedionetransferase, EC 2.5.1.78
   4--1-D-Ribitylamino-5-aminouracil + 3-4-dihydroxy-2-butanone4-phosphate -> 6-7-Dimethyl-8--1-D-ribityllumazine + 2 H2O + Phosphate + H+  (cytosol)
   Genes: fhw:RN87_04225

3. 6,7-Dimethyl-8-(1-D-ribityl)lumazine:6,7-dimethyl-8-(1-D-ribityl), EC 2.5.1.9
   H+ + 2 6-7-Dimethyl-8--1-D-ribityllumazine -> Riboflavin + 4--1-D-Ribitylamino-5-aminouracil  (cytosol)
   Genes: fhw:RN87_04215

4. ATP:riboflavin 5'-phosphotransferase, EC 2.7.1.26
   Riboflavin + ATP <-> ADP + FMN  (cytosol)
   Genes: sbr:SY1_23010 or fhw:RN87_06425

5. ATP:FMN adenylyltransferase, EC 2.7.7.2
   ATP + FMN -> PPi + FAD  (cytosol)
   Genes: sbr:SY1_23010 or fhw:RN87_06425

6. GTP 7,8-8,9-dihydrolase (diphosphate-forming), EC 3.5.4.25
   3 H2O + GTP -> Formate + 2,5-Diamino-6-(5'-phosphoribosylamino)-4-pyrimidineone + PPi + 3 H+  (cytosol)
   Genes: vro:BSZ04_04055 or fhw:RN87_04210

7. 2,5-Diamino-6-hydroxy-4-(5-phosphoribosylamino)-pyrimidine 2-aminohydrolase, EC 3.5.4.26
   H2O + H+ + 2,5-Diamino-6-(5'-phosphoribosylamino)-4-pyrimidineone -> 5-Amino-6--5-phosphoribosylaminouracil + NH3  (cytosol)
   Genes: fhw:RN87_04220

8. 5-Amino-6-(5-Phosphoribitylamino)Uracil:Nadp+ 1'-Oxidoreductase, EC 1.1.1.193
   NADP + 5-Amino-6--5-phosphoribitylaminouracil <-> NADPH + H+ + 5-Amino-6--5-phosphoribosylaminouracil  (cytosol)
   Genes: fhw:RN87_04220

9. 3,4-Dihydroxy-2-butanone 4-phosphate synthase, EC 4.1.99.12
   D-Ribulose5-phosphate -> 3-4-dihydroxy-2-butanone4-phosphate + Formate + H+  (cytosol)
   Genes: fhw:RN87_04210

Subsystem: Riboflavin metabolism